Biotin metabolism in Staphylococcus aureus M0075
Subsystem of AGORA2 Staphylococcus aureus M0075, a genome-scale metabolic model of Staphylococcus aureus M0075, version 2.01. It holds 4 reactions and 5 genes.

- L-alanine + H+ + Pimeloyl-CoA <-> 8-Amino-7-oxononanoate + CO2 + CoA in the cytosol. 8-amino-7-oxononanoate synthase (EC 2.3.1.47), no gene assigned.
- 8-Amino-7-oxononanoate + S-Adenosyl-L-methionine <-> S-Adenosyl-4-methylthio-2-oxobutanoate + 7,8-Diaminononanoate in the cytosol. adenosylmethionine-8-amino-7-oxononanoate transaminase (EC 2.6.1.62), encoded by 1303780.3.1558.peg.
- Holocarboxylase (biotin covalent bound to Lys residue of apoC) + ATP + Bicarbonate -> ADP + Carboxybiotin-carboxyl-carrier protein + H+ + phosphate in the cytosol. biotin-carboxyl-carrier-protein:carbon-dioxide ligase (ADP-forming), encoded by I889_RS07090 and I889_RS06740 and I889_RS07085 and unknown gene.
- S-Adenosyl-L-methionine + Dethiobiotin + Sulfur -> Biotin + 5-Deoxyadenosine + H+ + L-methionine in the cytosol. Biotin synthase (EC 2.8.1.6), encoded by 1303780.3.1557.peg.